Purine metabolism in Enterococcus faecium Aus0004
Subsystem of 1155766.14 (emmamglass/PATHGENN), a genome-scale metabolic model of Enterococcus faecium Aus0004. It holds 82 reactions and 81 genes.
The model file names no subsystems; reactions are grouped by the subsystem or pathway that their identifiers have in BiGG, VMH, KEGG or MetaCyc, so a group may be only a fragment of its pathway.
The model names genes by KEGG entries, such as efc:EFAU004_01914. These are probably homologs, not this organism's own genes.

reaction | equation | compartment | EC | gene rule | PMID
3.6.4.9-RXN | H2O + ATP -> ADP + Phosphate + H+ | cytosol | 3.6.1.15, 3.6.1.3, 3.6.1.5 | efc:EFAU004_01914 or ntr:B0W44_08030 or mmet:MCMEM_1083 or spoa:EQM13_00950 or bmet:BMMGA3_09255 or saf:SULAZ_1426 or cfm:BJL90_02685 or ljh:LJP_1779 or brd:JL11_10595 or efc:EFAU004_01915 | -
Sulfate Adenylyltransferase | APS + PPi -> Sulfate + ATP | cytosol | 2.7.7.4 | nmv:NITMOv2_0338 or pmob:HG718_01310 or rpe:RPE_1761 or rpd:RPD_1153 or gak:X907_0578 or fer:FNB15_04195 | -
Adenylylsulfate Kinase | ATP + APS <-> 3-phosphoadenylylsulfate + ADP + H+ | cytosol | 2.7.1.25 | nmv:NITMOv2_0338 or pmob:HG718_01310 or rpe:RPE_1761 or rpd:RPD_1153 or gak:X907_0578 or fer:FNB15_04195 | -
Adenylate Cyclase, Nucleus | ATP -> cAMP + PPi + H+ | cytosol | 4.6.1.1 | ter:Tery_3412 or rhl:LPU83_pLPU83d0820 or arp:NIES39_E02730 or lep:Lepto7376_4199 or aba:Acid345_2395 or lfs:HFV01_24045 or len:LEP3755_10520 | -
Adenosine 3',5'-Phosphate 5'-Nucleotidohydrolase, Nucleus | H2O + cAMP -> AMP + H+ | cytosol | 3.1.4.17, 3.1.4.53 | ccoh:SAMEA4530647_0482 | -
Guanylate Cyclase, Nucleus | GTP -> cGMP + PPi + H+ | cytosol | 4.6.1.1, 4.6.1.2 | ter:Tery_3412 or rhl:LPU83_pLPU83d0820 or arp:NIES39_E02730 or lep:Lepto7376_4199 or aba:Acid345_2395 or lfs:HFV01_24045 or len:LEP3755_10520 | -
XTP pyrophosphohydrolase | XTP + H2O -> PPi + 2 H+ + XMP | cytosol | 3.6.1.-, 3.6.1.19, 3.6.1.66 | ntr:B0W44_04475 or htq:FRZ44_51300 or hadh:FRZ61_49710 or gct:GC56T3_0826 | -
Gmp Synthetase | ATP + NH3 + XMP -> PPi + AMP + 3 H+ + GMP | cytosol | 6.3.4.1, 6.3.5.2 | lsz:JCM16776_0247 or efc:EFAU004_00073 | -
Guanylate Kinase | ATP + H+ + GMP <-> ADP + GDP | cytosol | 2.7.4.8 | efc:EFAU004_00900 or efc:EFAU004_02625 | -
5'-AMP nucleotidase | H2O + GMP <-> Phosphate + Guanosine | cytosol | 3.1.3.5 | nmk:CHR53_23625 or pste:PSTEL_07250 or bmet:BMMGA3_14325 | -
Guanosine ribohydrolase | H2O + Guanosine <-> Guanine + beta-D-Ribofuranose | cytosol | 3.2.2.1 | efc:EFAU004_02070 | -
Deoxyguanosine:orthophosphate ribosyltransferase | Guanine + deoxyribose-1-phosphate -> Deoxyguanosine + Phosphate | cytosol | 2.4.2.1, 2.4.2.4 | efc:EFAU004_00085 or efc:EFAU004_00086 | -
dGTP triphosphohydrolase | H2O + dGTP <-> Deoxyguanosine + H+ + Triphosphate | cytosol | 3.1.5.1 | van:VAA_00069 | -
Purine Nucleoside Phosphorylase | Guanine + Ribose 1-phosphate -> Guanosine + Phosphate | cytosol | 2.4.2.1, 2.4.2.15 | efc:EFAU004_00085 or efc:EFAU004_00086 | -
Diphosphate 5-Phospho-Alpha-D-Ribosyltransferase | PRPP + Guanine -> GMP + PPi + H+ | cytosol | 2.4.2.22, 2.4.2.7, 2.4.2.8 | cdf:CD630_23300 or efc:EFAU004_01013 or efc:EFAU004_02600 or efc:EFAU004_01119 or syf:Synpcc7942_2454 | -
Inosine-5'-Phosphate:Nadp+ Oxidoreductase (Aminating) | NADPH + 2 H+ + GMP -> NADP + NH3 + IMP | cytosol | 1.6.6.8, 1.7.1.7 | efc:EFAU004_01096 | -
IMP dehydrogenase | H2O + NAD + IMP <-> NADH + H+ + XMP | cytosol | 1.1.1.205 | tpie:A7C91_05305 or tdn:Suden_0770 or efc:EFAU004_02855 | -
GMP synthase | H2O + ATP + L-Glutamine + XMP -> PPi + AMP + L-Glutamate + 3 H+ + GMP | cytosol | 6.3.5.2 | lsz:JCM16776_0247 or efc:EFAU004_00073 | -
Xanthosine 5'-Phosphate Phosphohydrolase | H2O + XMP -> Phosphate + Xanthosine | cytosol | 3.1.3.5 | nmk:CHR53_23625 or pste:PSTEL_07250 or bmet:BMMGA3_14325 | -
RXN0-363 | H2O + Xanthosine <-> D-Ribose + XAN | cytosol | 3.2.2.1, 3.2.2.8 | efc:EFAU004_02070 | -
Xanthosine:Orthophosphate Ribosyltransferase | XAN + Ribose 1-phosphate -> Xanthosine + Phosphate | cytosol | 2.4.2.-, 2.4.2.1 | efc:EFAU004_00085 or efc:EFAU004_00086 | -
Xmp:Pyrophosphate Phosphoribosyltransferase | PRPP + XAN -> XMP + PPi + H+ | cytosol | 2.4.2.22, 2.4.2.8 | cdf:CD630_23300 or efc:EFAU004_02600 or efc:EFAU004_01119 | -
5'-AMP nucleotidase | H2O + IMP <-> Phosphate + Inosine | cytosol | 3.1.3.5, 3.1.3.99 | nmk:CHR53_23625 or pste:PSTEL_07250 or bmet:BMMGA3_14325 | -
Inosinase | H2O + Inosine <-> HYXN + beta-D-Ribofuranose | cytosol | 3.2.2.1, 3.2.2.2 | efc:EFAU004_02070 | -
Inosine:Phosphate Alpha-D-Ribosyltransferase | HYXN + Ribose 1-phosphate -> Inosine + Phosphate | cytosol | 2.4.2.1, 2.4.2.15 | efc:EFAU004_00085 or efc:EFAU004_00086 | -
Deoxyinosine:orthophosphate ribosyltransferase | HYXN + deoxyribose-1-phosphate -> Deoxyinosine + Phosphate | cytosol | 2.4.2.1, 2.4.2.4 | efc:EFAU004_00085 or efc:EFAU004_00086 | -
Adenine aminohydrolase | H2O + H+ + Adenine <-> NH3 + HYXN | cytosol | 3.5.4.2 | efc:EFAU004_02519 | -
Hypoxanthine Phosphoribosyltransferase | PRPP + HYXN -> PPi + H+ + IMP | cytosol | 2.4.2.8 | efc:EFAU004_02600 | -
ADENYLOSUCCINATE-SYNTHASE-RXN | GTP + L-Aspartate + IMP -> Phosphate + GDP + 2 H+ + Adenylosuccinate | cytosol | 6.3.4.4 | efc:EFAU004_00018 | -
6-N-(1,2-dicarboxyethyl)AMP AMP-lyase | Adenylosuccinate <-> AMP + Fumarate | cytosol | 4.3.2.2 | efc:EFAU004_01115 | -
6-N-(1,2-Dicarboxyethyl)Amp Amp-Lyase | SAICAR <-> Fumarate + AICAR | cytosol | 4.3.2.2 | efc:EFAU004_01115 | -
10-Formyltetrahydrofolate:5'-phosphoribosyl-5-amino-4- | 10-Formyltetrahydrofolate + AICAR <-> FAICAR + Tetrahydrofolate | cytosol | 2.1.2.3 | efc:EFAU004_01105 | -
Phosphoribosylglycinamide Formyltransferase | 10-Formyltetrahydrofolate + GAR <-> H+ + Tetrahydrofolate + N-Formyl-GAR | cytosol | 2.1.2.2 | efc:EFAU004_01106 | -
Phosphoribosylformylglycinamidine Synthase | H2O + ATP + L-Glutamine + N-Formyl-GAR -> ADP + Phosphate + L-Glutamate + H+ + 5'-Phosphoribosylformylglycinamidine | cytosol | 6.3.5.3 | tnr:Thena_1233 | -
Phosphoribosylformylglycinamidine Cyclo-Ligase | 5'-Phosphoribosylformylglycinamidine + ATP <-> AIR + ADP + Phosphate + H+ | cytosol | 6.3.3.1 | clt:CM240_2724 or bpro:PMF13cell1_05378 or efc:EFAU004_01107 | -
5-Amino-1-(5-Phospho-D-Ribosyl)Imidazole:Carbon-Dioxide Ligase (Adp-Forming) | ATP + H2CO3 + AIR -> 5-phosphoribosyl-5-carboxyaminoimidazole + ADP + Phosphate + 2 H+ | cytosol | 6.3.4.18 | efc:EFAU004_01116 | -
IMP 1,2-hydrolase (decyclizing) | FAICAR -> H2O + IMP | cytosol | 2.1.2.3, 3.5.4.10 | efc:EFAU004_01105 | -
N-Ribosyladenine Ribohydrolase | H2O + Adenosine <-> Adenine + beta-D-Ribofuranose | cytosol | 3.2.2.1, 3.2.2.7 | efc:EFAU004_02070 | -
Purine Nucleoside Phosphorylase | Adenosine + Phosphate <-> Adenine + Ribose 1-phosphate | cytosol | 2.4.2.1 | efc:EFAU004_00085 or efc:EFAU004_00086 | -
Deoxyadenosine:orthophosphate ribosyltransferase | Adenine + deoxyribose-1-phosphate -> Deoxyadenosine + Phosphate | cytosol | 2.4.2.1 | efc:EFAU004_00085 or efc:EFAU004_00086 | -
ATP:deoxyadenosine 5'-phosphotransferase | ATP + Deoxyadenosine <-> dAMP + ADP + H+ | cytosol | 2.7.1.76 | law:LACWKB8_1816 or ldb:Ldb2196 | -
2'-Deoxyadenosine 5'-monophosphate phosphohydrolase | H2O + dAMP -> Phosphate + Deoxyadenosine | cytosol | 3.1.3.5 | marj:MARI_26670 or nmk:CHR53_23625 or pste:PSTEL_07250 or bmet:BMMGA3_14325 | -
Atp:Damp Phosphotransferase | ATP + H+ + dAMP <-> ADP + dADP | cytosol | 2.7.4.11, 2.7.4.3 | efc:EFAU004_00116 | -
2'-Deoxyadenosine 5'-diphosphate:oxidized-thioredoxin | ADP + trdrd <-> H2O + dADP + trdox | cytosol | 1.17.4.1 | jpo:G7058_09485 or efc:EFAU004_02441 or efc:EFAU004_02440 or abi:Aboo_1160 | -
Dadp Phosphotransferase | ATP + dADP <-> ADP + dATP | cytosol | 2.7.4.6 | efc:EFAU004_00616 | -
dATP:pyruvate 2-O-phosphotransferase | Phosphoenolpyruvate + H+ + dADP <-> Pyruvate + dATP | cytosol | 2.7.1.40 | efc:EFAU004_01291 | -
GTP:pyruvate 2-O-phosphotransferase | GDP + Phosphoenolpyruvate + H+ <-> Pyruvate + GTP | cytosol | 2.7.1.40 | efc:EFAU004_01291 | -
dATP:pyruvate O2-phosphotransferase | Phosphoenolpyruvate + H+ + dGDP <-> Pyruvate + dGTP | cytosol | 2.7.1.40 | efc:EFAU004_01291 | -
2'-Deoxyguanosine 5'-triphosphate diphosphohydrolase | H2O + dGTP -> dGMP + PPi + 2 H+ | cytosol | 3.6.1.-, 3.6.1.19 | ntr:B0W44_04475 or htq:FRZ44_51300 or hadh:FRZ61_49710 or gct:GC56T3_0826 | -
2'-Deoxyguanosine 5'-monophosphate phosphohydrolase | H2O + dGMP -> Phosphate + Deoxyguanosine | cytosol | 3.1.3.5 | marj:MARI_26670 or nmk:CHR53_23625 or pste:PSTEL_07250 or bmet:BMMGA3_14325 | -
Dgmp Phosphotransferase | ATP + H+ + dGMP <-> ADP + dGDP | cytosol | 2.7.4.12, 2.7.4.8 | efc:EFAU004_00900 or efc:EFAU004_02625 | -
2'-Deoxyguanosine 5'-diphosphate:oxidized-thioredoxin | GDP + trdrd <-> H2O + dGDP + trdox | cytosol | 1.17.4.1 | jpo:G7058_09485 or efc:EFAU004_02441 or efc:EFAU004_02440 or abi:Aboo_1160 | -
Dgdp Phosphotransferase | ATP + dGDP <-> ADP + dGTP | cytosol | 2.7.4.6 | efc:EFAU004_00616 | -
Amp Phosphoribohydrolase | H2O + AMP <-> alpha-D-Ribose 5-phosphate + Adenine | cytosol | 3.2.2.4 | pfz:AV641_14190 | -
ADENPRIBOSYLTRAN-RXN | PRPP + Adenine -> PPi + AMP + H+ | cytosol | 2.4.2.7, 2.4.2.8 | efc:EFAU004_01013 or efc:EFAU004_02600 or syf:Synpcc7942_2454 | -
GTP diphosphohydrolase (diphosphate-forming) | H2O + GTP -> PPi + 2 H+ + GMP | cytosol | 3.6.1.19, 3.6.1.8 | ntr:B0W44_04475 or htq:FRZ44_51300 or hadh:FRZ61_49710 or gct:GC56T3_0826 | -
ATP:carbamate phosphotransferase | ADP + 2 H+ + Carbamoylphosphate -> ATP + CO2 + NH3 | cytosol | 2.7.2.2 | efc:EFAU004_01734 | -
ATP:IDP phosphotransferase | ATP + IDP <-> ADP + ITP | cytosol | 2.7.4.6 | efc:EFAU004_00616 | -
Inosine 5'-triphosphate pyrophosphohydrolase | H2O + ITP -> IMP + PPi + 2 H+ | cytosol | 3.6.1.-, 3.6.1.19, 3.6.1.8 | ntr:B0W44_04475 or htq:FRZ44_51300 or hadh:FRZ61_49710 or gct:GC56T3_0826 | -
ATP:ADP phosphatransferase | -> | several | - | efc:EFAU004_00616 | - Closed in the default model.
Gdp Phosphotransferase | ATP + GDP <-> ADP + GTP | cytosol | 2.7.4.6 | efc:EFAU004_00616 | -
Atp:Didp Phosphotransferase | dIDP + ATP <-> dITP + ADP | cytosol | 2.7.4.6 | efc:EFAU004_00616 | -
2'-Deoxyinosine-5'-triphosphate pyrophosphohydrolase | dITP + H2O -> dIMP + PPi + 2 H+ | cytosol | 3.6.1.-, 3.6.1.19 | ntr:B0W44_04475 or htq:FRZ44_51300 or hadh:FRZ61_49710 or gct:GC56T3_0826 | -
Gtp Diphosphokinase | ATP + GTP <-> AMP + 2 H+ + Guanosine 5'-triphosphate,3'-diphosphate | cytosol | 2.7.6.5 | efc:EFAU004_02500 or efc:EFAU004_02477 | -
Guanosine-5'-Triphosphate,3'-Diphosphate Pyrophosphatase | Guanosine 5'-triphosphate,3'-diphosphate + H2O -> Guanosine 3',5'-bis(diphosphate) + Phosphate + H+ | cytosol | 3.6.1.11, 3.6.1.40 | tav:G4V39_10830 | -
Guanosine-3',5'-bis(diphosphate) 3'-pyrophosphohydrolase | H2O + Guanosine 3',5'-bis(diphosphate) -> PPi + GDP | cytosol | 3.1.7.2 | efc:EFAU004_02500 | -
2',3'-Cyclic GMP 3'-nucleotidohydrolase | 2',3'-Cyclic GMP + H2O <-> Gp + H+ | cytosol | 3.1.4.16 | nmk:CHR53_23625 | -
3'-nucleotidase (GMP) | H2O + Gp -> Phosphate + Guanosine | cytosol | 3.1.3.6 | nmk:CHR53_23625 | -
2',3'-Cyclic AMP 3'-nucleotidohydrolase | 2',3'-Cyclic AMP + H2O <-> 3'-AMP + H+ | cytosol | 3.1.4.16 | nmk:CHR53_23625 | -
3'-Adenosine monophosphate phosphohydrolase | H2O + 3'-AMP -> Phosphate + Adenosine | cytosol | 3.1.3.6 | nmk:CHR53_23625 | -
5'-Nucleotidase | H2O + AMP -> Phosphate + Adenosine | cytosol | 3.1.3.5 | nmk:CHR53_23625 or pste:PSTEL_07250 or bmet:BMMGA3_14325 | -
APS:ATP adenylyltransferase | ATP + APS -> Sulfate + H+ + AppppA | cytosol | 2.7.7.53 | mmal:CKJ54_13250 | -
Bis(5'-Nucleosyl)-Tetraphosphatase (Symmetrical) | AppppA + H2O <-> 2 ADP | cytosol | 3.6.1.41 | oih:OB1223 | -
ADP:ATP adenylyltransferase | ATP + ADP -> Phosphate + H+ + AppppA | cytosol | 2.7.7.53 | mmal:CKJ54_13250 | -
Urate,Nadh:Oxygen Oxidoreductase (5-Hydroxyisourate Forming) | Urate + NADH + O2 + H+ -> 5-Hydroxyisourate + H2O + NAD | cytosol | 1.14.13.113 | kgy:EHF36_08190 | -
Glutamine Ribosylpyrophosphate 5-Phosphate Amidotransferase | H2O + L-Glutamine + PRPP -> PPi + L-Glutamate + H+ + 5-Phosphoribosylamine | cytosol | 2.4.2.14 | efc:EFAU004_01108 | -
Phosphoribosylglycinamide Synthetase | 5-Phosphoribosylamine + ATP + Glycine -> ADP + Phosphate + H+ + GAR | cytosol | 6.3.4.13 | efc:EFAU004_01104 | -
1-(5'-Phosphoribosyl)-5-Amino-4-Imidazolecarboxamide:Pyrophosphate Phosphoribosyltransferase | 5-Amino-4-imidazolecarboxyamide + PRPP -> AICAR + PPi + H+ | cytosol | 2.4.2.7 | efc:EFAU004_01013 or syf:Synpcc7942_2454 | -
Phosphoribosylaminoimidazole-Succinocarboxamide Synthetase | 5'-Phosphoribosyl-4-carboxy-5-aminoimidazole + ATP + L-Aspartate -> ADP + Phosphate + 2 H+ + SAICAR | cytosol | 6.3.2.6 | efc:EFAU004_01112 | -
5-carboxyamino-1-(5-phospho-D-ribosyl)imidazole carboxymutase | 5'-Phosphoribosyl-4-carboxy-5-aminoimidazole -> 5-phosphoribosyl-5-carboxyaminoimidazole + H+ | cytosol | 5.4.99.18 | efc:EFAU004_01117 | -
Adp-Ribose Pyrophosphatase | ADPribose + H2O -> AMP + 2 H+ + ribose-5-phosphate | cytosol | 3.6.1.-, 3.6.1.13, 3.6.1.21 | efu:HMPREF0351_10543 | -
Adenylokinase | ATP + AMP + H+ <-> 2 ADP | cytosol | 2.7.4.3 | efc:EFAU004_00116 | -